Redox Metabolism in an organism or community that the file does not name
Subsystem of SRR9205864.asm1 (Gibbons-Lab/2021_microbiome_course_data), a genome-scale metabolic model of an organism or community that the file does not name. It holds 5 reactions and 8 genes.
The model file names no subsystems; reactions are grouped by the subsystem or pathway that their identifiers have in BiGG, VMH, KEGG or MetaCyc, so a group may be only a fragment of its pathway.

- Formaldehyde + H2O + NAD+ => Formate + 2 H+ + NADH in the cytosol. Aldehyde dehydrogenase  formaldehyde  NAD (EC 1.2.1.46), encoded by k141_1373_74 or k141_333_15 or k141_3467_602.
- 2 H+ [cytosol] + Menaquinol 8 [cytosol] + 0.5 O2 [cytosol] => H2O [cytosol] + 2 H+ [extracellular space] + Menaquinone 8 [cytosol]. CYTBD2, encoded by k141_2757_424 and k141_3467_331.
- Ethanolamine + Reduced FMN + O2 => Acetaldehyde + FMN C17H19N4O9P + Nitrite + 6 H+ in the cytosol. Nitronate Monooxygenase, encoded by k141_2757_413.
- Carboxymycobactin T (R=8 carbon, final carbon is carboxyl group) [cytosol] + Iron (Fe3+) [extracellular space] => Iron(III) chelated carboxymycobactin T (R=8 carbon, final carbon is carboxyl group) [cytosol]. CMCBTFL, encoded by k141_2757_58 and k141_2757_60.
- Iron(III) chelated carboxymycobactin T (R=8 carbon, final carbon is carboxyl group) => Carboxymycobactin T (R=8 carbon, final carbon is carboxyl group) + Iron (Fe3+) + H+ in the cytosol. CMCBTFU, encoded by k141_2757_58 and k141_2757_60.